One subsystem of 699186.6 (emmamglass/PATHGENN), a genome-scale metabolic model of Enterococcus faecalis R712: 9 reactions and 12 genes.
The model file names no subsystems; reactions are grouped by the subsystem or pathway that their identifiers have in BiGG, VMH, KEGG or MetaCyc, so a group may be only a fragment of its pathway.
The model names genes by KEGG entries, such as sagp:V193_04415. These are probably homologs, not this organism's own genes.

1. 5'-deoxy-5-fluorocytidine aminohydrolase, EC 3.5.4.5
   5'-Deoxy-5-fluorocytidine + H2O + H+ <-> Doxifluridine + NH3  (cytosol)
   Genes: sagp:V193_04415 or efd:EFD32_0125

2. 6-Methylthiopurine 5'-Monophosphate Ribonucleotide:Diphosphate Phospho-D-Ribosyltransferase, EC 2.4.2.8
   6-Methylmercaptopurine + PRPP <-> 6-Methylthioinosine-5'-monophosphate + PPi + H+  (cytosol)
   Genes: efa:EF0264

3. 6-Thioinosine 5'-Monophosphate:Diphosphate Phospho-D-Ribosyltransferase, EC 2.4.2.8
   Mercaptopurine + PRPP <-> 6-Thioinosine 5'-monophosphate + PPi + H+  (cytosol)
   Genes: efa:EF0264

4. 6-thioinosine 5'-monophosphate:NAD+ oxidoreductase, EC 1.1.1.205
   6-Thioinosine 5'-monophosphate + H2O + NAD <-> 6-Thioxanthine 5'-monophosphate + NADH + H+  (cytosol)
   Genes: efa:EF3293 or pit:PIN17_A0095 or mfe:Mefer_1507

5. 6-Thioxanthine 5'-Monophosphate:L-Glutamine Amido-Ligase (Amp-Forming), EC 6.3.5.2
   H2O + ATP + L-Glutamine + 6-Thioxanthine 5'-monophosphate <-> 6-Thioguanosine monophosphate + PPi + AMP + L-Glutamate + 3 H+  (cytosol)
   Genes: efa:EF0167 or chv:CHELV3228_0390 or lsz:JCM16776_0247

6. 6-Thioguanosine Monophosphate:Diphosphate Phospho-D-Ribosyltransferase, EC 2.4.2.8
   Thioguanine + PRPP <-> 6-Thioguanosine monophosphate + PPi + H+  (cytosol)
   Genes: efa:EF0264

7. ATP:5-fluorouridine 5'-phosphotransferase, EC 2.7.1.48
   5-Fluorouridine + ATP <-> 5-Fluorouridine monophosphate + ADP + H+  (cytosol)
   Genes: efa:EF0825

8. 5,6-dihydro-5-fluorouracil amidohydrolase, EC 3.5.2.2
   5-Fluorodihydrouracil + H2O <-> 2-Fluoro-3-ureidopropionic acid + H+  (cytosol)
   Genes: efi:OG1RF_11960

9. ATP:5-fluorodeoxyuridine 5'-phosphotransferase, EC 2.7.1.21
   Floxuridine + ATP <-> 5-Fluorodeoxyuridine monophosphate + ADP + H+  (cytosol)
   Genes: efl:EF62_2726

Subsystem: Drug metabolism - other enzymes